Steroid degradation - Staphylococcus aureus subsp. aureus ED98
KEGG pathway sad00984
Organism: Staphylococcus aureus subsp. aureus ED98 (Prokaryotes > Bacteria > Bacilli > Staphylococcus)
Derived from the reference map by orthology, which does not show that the pathway is active here.
Class: Metabolism > Xenobiotics biodegradation and metabolism

Reactions
3-[(3aS,4S,5R,7aS)-5-Hydroxy-7a-methyl-1-oxooctahydro-1H-inden-4-yl]-3-oxopropanoyl-CoA => Acetyl-CoA + (3aS,4S,5R,7aS)-5-Hydroxy-7a-methyl-1-oxooctahydro-1H-indene-4-carboxyl-CoA. 3-[(3aS,4S,5R,7aS)-5-Hydroxy-7a-methyl-1-oxooctahydro-1H-inden-4-yl]-3-oxopropanoyl-CoA + CoA <=> (3aS,4S,5R,7aS)-5-Hydroxy-7a-methyl-1-oxooctahydro-1H-indene-4-carboxyl-CoA + Acetyl-CoA (R13479, EC 2.3.1.16). Catalysed by acetyl-CoA acyltransferase: SAAV_0196.
9-Carboxy-6-methyl-3,7-dioxononanoyl-CoA => Acetyl-CoA + 7-Carboxy-4-methyl-5-oxoheptanoyl-CoA. 9-Carboxy-6-methyl-3,7-dioxononanoyl-CoA + CoA <=> 7-Carboxy-4-methyl-5-oxoheptanoyl-CoA + Acetyl-CoA (R13483, EC 2.3.1.16). Catalysed by acetyl-CoA acyltransferase: SAAV_0196.
3,24-Dioxocholest-4-en-26-oyl-CoA => Propanoyl-CoA + 3-Oxochol-4-en-24-oyl-CoA. 3,24-Dioxocholest-4-en-26-oyl-CoA + CoA <=> 3-Oxochol-4-en-24-oyl-CoA + Propanoyl-CoA (R13467, EC 2.3.1.16). Catalysed by acetyl-CoA acyltransferase: SAAV_0196.
3,22-Dioxochol-4-en-24-oyl-CoA => Acetyl-CoA + 3-Oxopregnene-20-carboxyl-CoA. 3,22-Dioxochol-4-en-24-oyl-CoA + CoA <=> 3-Oxopregnene-20-carboxyl-CoA + Acetyl-CoA (R13471, EC 2.3.1.16). Catalysed by acetyl-CoA acyltransferase: SAAV_0196.
